Cardiolipin Biosynthesis CL(8:0/17:0/i-17:0/18:2(9Z,11Z)) (SMP0664637)

Organism: Rattus norvegicus
Category: Metabolite Pathway / Metabolic
Propagated by homology from SMP0224127

Summary:
Cardiolipin (CL) is an important component of the inner mitochondrial membrane where it constitutes about 20% of the total lipid composition. It is essential for the optimal function of numerous enzymes that are involved in mitochondrial energy metabolism (Wikipedia). Cardiolipin biosynthesis occurs mainly in the mitochondria, but there also exists an alternative synthesis route for CDP-diacylglycerol that takes place in the endoplasmic reticulum. This second route may supplement this pathway. All membrane-localized enzymes are coloured dark green in the image. First, dihydroxyacetone phosphate (or glycerone phosphate) from glycolysis is used by the cytosolic enzyme glycerol-3-phosphate dehydrogenase [NAD(+)] to synthesize sn-glycerol 3-phosphate. Second, the mitochondrial outer membrane enzyme glycerol-3-phosphate acyltransferase esterifies an acyl-group to the sn-1 position of sn-glycerol 3-phosphate to form 1-acyl-sn-glycerol 3-phosphate (lysophosphatidic acid or LPA). Third, the enzyme 1-acyl-sn-glycerol-3-phosphate acyltransferase converts LPA into phosphatidic acid (PA or 1,2-diacyl-sn-glycerol 3-phosphate) by esterifying an acyl-group to the sn-2 position of the glycerol backbone. PA is then transferred to the inner mitochondrial membrane to continue cardiolipin synthesis. Fourth, magnesium-dependent phosphatidate cytidylyltransferase catalyzes the conversion of PA into CDP-diacylglycerol. Fifth, CDP-diacylglycerol--glycerol-3-phosphate 3-phosphatidyltransferase synthesizes phosphatidylglycerophosphate (PGP). Sixth, phosphatidylglycerophosphatase and protein-tyrosine phosphatase dephosphorylates PGP to form phosphatidylglycerol (PG). Last, cardiolipin synthase catalyzes the synthesis of cardiolipin by transferring a phosphatidyl group from a second CDP-diacylglycerol to PG. It requires a divalent metal cation cofactor.

References:
PMID 15057822, PMID 22673903, PMID 15489334, PMID 15632090